One subsystem of S61_minglc_871_04-11-2021 (andreas-wagner-uzh/community-assembly-2022), a genome-scale metabolic model of an organism or community that the file does not name: 6 reactions.
The model file names no subsystems; reactions are grouped by the subsystem or pathway that their identifiers have in BiGG, VMH, KEGG or MetaCyc, so a group may be only a fragment of its pathway.

1. alpha-D-Glucose 1-epimerase
   ALPHA-D-GLUCOSE <-> beta-D-Glucose  (cytosol)

2. alpha-D-Glucose 6-phosphate ketol-isomerase
   6-O-phosphonato-alpha-D-glucopyranose <-> beta-D-Glucose 6-phosphate  (cytosol)

3. pyruvate:thiamin diphosphate acetaldehydetransferase
   Pyruvate + TPP -> CO2 + 2-Hydroxyethyl-ThPP  (cytosol)

4. 3-Phospho-D-glyceroyl phosphate 2,3-phosphomutase
   1,3-Bisphospho-D-glycerate <-> DPG  (cytosol)

5. 3-Phospho-D-glycerate 1,2-phosphomutase
   H2O + DPG <-> Phosphate + 3pg  (cytosol)

6. D-Glyceraldehyde-3-phosphate ketol-isomerase
   Glyceraldehyde3-phosphate <-> Glycerone-phosphate  (cytosol)

Subsystem: Glycolysis / Gluconeogenesis